A KEGG organism pathway
Organism: Lactiplantibacillus plantarum WCFS1 (Prokaryotes > Bacteria > Bacilli > Lactiplantibacillus)
The steps and any description are KEGG's general ones. This genome's genes are matched to them by orthology.

[Reactions]
* Phenylpyruvate <=> L-Phenylalanine. L-Phenylalanine + 2-Oxoglutarate <=> Phenylpyruvate + L-Glutamate (R00694, EC 2.6.1.9). Catalysed by histidinol-phosphate aminotransferase: hisC (lp_2551).
* Phenylethyl alcohol <=> Phenylacetaldehyde. Phenylethyl alcohol + NAD+ <=> Phenylacetaldehyde + NADH + H+ (R02611, EC 1.1.1.90). Catalysed by aryl-alcohol dehydrogenase: lp_3054.

Name of this pathway: Phenylalanine metabolism - Lactiplantibacillus plantarum WCFS1
KEGG pathway lpl00360
Class: Metabolism > Amino acid metabolism
